Caulobacter crescentus CB15 SEED model (ModelSEED/ProjectNotebooks): Purine conversions
Organism: Caulobacter vibrioides CB15
18 reactions and 12 genes.

1. Adenosine ribohydrolase (rxn00927), EC 3.2.2.1
   H2O + Adenosine <=> D-Ribose + Adenine  (cytosol)
   Genes: peg.2596

2. Inosine ribohydrolase (rxn01299), EC 3.2.2.1
   H2O + Inosine <=> D-Ribose + HYXN  (cytosol)
   Genes: peg.2596

3. Guanosine ribohydrolase (rxn01226), EC 3.2.2.1
   H2O + Guanosine <=> D-Ribose + Guanine  (cytosol)
   Genes: peg.2596

4. Xanthosine ribohydrolase (rxn01545), EC 3.2.2.1
   H2O + Xanthosine <=> D-Ribose + XAN  (cytosol)
   Genes: peg.2596

5. Guanine aminohydrolase (rxn01225), EC 3.5.4.3
   H2O + H+ + Guanine => NH3 + XAN  (cytosol)
   Genes: peg.2597

6. GMP:pyrophosphate phosphoribosyltransferase (rxn00915), EC 2.4.2.7
   PRPP + Guanine => PPi + GMP  (cytosol)
   Genes: peg.2197

7. IMP:pyrophosphate phosphoribosyltransferase (rxn00836), EC 2.4.2.8
   PRPP + HYXN => PPi + IMP  (cytosol)
   Genes: peg.2197

8. IMP:L-aspartate ligase (GDP-forming) (rxn00838), EC 6.3.4.4
   GTP + L-Aspartate + IMP => Phosphate + GDP + 2 H+ + Adenylosuccinate  (cytosol)
   Genes: peg.3077

9. N6-(1,2-Dicarboxyethyl)AMP AMP-lyase (rxn00800), EC 4.3.2.2
   Adenylosuccinate <=> AMP + Fumarate  (cytosol)
   Genes: peg.2470

10. IMP:NAD+ oxidoreductase (rxn00834), EC 1.1.1.205
   H2O + NAD + IMP <=> NADH + H+ + XMP  (cytosol)
   Genes: peg.1608

11. Xanthosine-5'-phosphate:L-glutamine amido-ligase (AMP-forming) (rxn00917), EC 6.3.5.2
   H2O + ATP + L-Glutamine + XMP => PPi + AMP + L-Glutamate + H+ + GMP  (cytosol)
   Genes: peg.1611

12. AMP phosphoribohydrolase (rxn00131), EC 3.2.2.4
   H2O + AMP <=> ribose-5-phosphate + Adenine  (cytosol)
   Genes: peg.263

13. dGTP triphosphohydrolase (rxn01352), EC 3.1.5.1
   H2O + dGTP <=> H+ + Deoxyguanosine + Triphosphate  (cytosol)
   Genes: peg.1995

14. ATP:AMP phosphotransferase (rxn01127), EC 2.7.4.3
   ATP + dAMP <=> ADP + dADP  (cytosol)
   Genes: peg.1262

15. Deoxyadenosine aminohydrolase (rxn01858), EC 3.5.4.4
   H2O + H+ + Deoxyadenosine => NH3 + Deoxyinosine  (cytosol)
   Genes: peg.3154

16. Adenosine aminohydrolase (rxn01137), EC 3.5.4.4
   H2O + H+ + Adenosine => NH3 + Inosine  (cytosol)
   Genes: peg.3154

17. ATP:AMP phosphotransferase (rxn00097), EC 2.7.4.3
   ATP + AMP <=> 2 ADP  (cytosol)
   Genes: peg.1262

18. ATP:nucleoside-diphosphate phosphatransferase (rxn00237), EC 2.7.4.6
   ATP + GDP <=> ADP + GTP  (cytosol)
   Genes: peg.1688

Genes: peg.2596, peg.3077, peg.1611, peg.2470, peg.2597, peg.1995, peg.1262, peg.3154, peg.1608, peg.263, peg.2197, peg.1688